Organism: Wolinella succinogenes DSM 1740
Category: Metabolite Pathway / Metabolic
Propagated by homology from SMP0001903

## Description
The pathway can start in various spots. First step in this case starts with NADH interacting with a menaquinone oxidoreductase resulting in the release of a NADH and a hydrogen Ion, at the same time in the inner membrane a menaquinone interacts with 2 electrons and 2 hydrogen ions thus releasing a menaquinol. This allows for 4 hydrogen ions to be transferred from the cytosol to the periplasmic space. The menaquinol then interacts with a trimethylamine N-oxide reductase resulting in the release of 2 hydrogen ion and 2 electrons. At the same time trimethylamine N-oxide and 3 hydrogen ions interact with the enzyme trimethylamine N-oxide reductase resulting in the release of a trimethylamine and a water molecule, this reaction happening in the periplasmic space. The second set of reactions starts with a hydrogen interacting with a menaquinone oxidoreductase resulting in the release of two electrons being released into the inner membrane which then react with with 2 hydrogen ion and a menaquinone to produce a menaquinol. This menaquinol then reacts with a trimethylamine N-oxide reductase following the same steps as mentioned before. The third set of reactions starts with with formate interacting with a formate dehydrogenase-O resulting in a release of carbon dioxide and a hydrogen ion, this releases 2 electrons that interact with a menaquinone and two hydrogen ions. This releases a menaquinol which then reacts with a trimethylamine N-oxide reductase following the same steps as mentioned before

Pathway: N-Oxide Electron Transfer (SMP0645379)